Xenobiotics metabolism in Salmonella enterica subsp enterica serovar Agona str 21 H 10
Subsystem of AGORA2 Salmonella enterica subsp enterica serovar Agona str 21 H 10, a genome-scale metabolic model of Salmonella enterica subsp enterica serovar Agona str 21 H 10, version 2.01. It holds 45 reactions and 41 genes.

1. alcophosphamide:NAD+ oxidoreductase (APOR)
   Aldophosphamide + H+ + NADH ⇌ Alcophosphamide + NAD+  (cytosol)
   Genes: SA21_RS19130 or SA21_RS24505 or WP_000152567.1 or WP_000864936.1 or SA21_RS18215

2. 2-carboxybenzaldehyde dehydrogenase (CBZALDDH)
   H2O + NAD+ + o-Formylbenzoic acid ⇌ 2 H+ + NADH + Phthalate  (cytosol)
   Genes: SA21_RS10800 or WP_000799940.1 or WP_001289141.1

3. 2-Hydroxy-6-oxo-6-(2-carboxyphenyl)-hexa-2,4-dienoate hydrolase (HOHDNTH)
   2-Hydroxy-6-oxo-6-(2-carboxyphenyl)-hexa-2,4-dienoate + H2O ⇌ H+ + 2-Oxopent-4-enoate + Phthalate  (cytosol)
   Genes: WP_001098923.1 or SA21_RS21855

4. 2-Hydroxy-6-oxo-(2-aminophenyl)-hexa-2,4-dienoate benzoylhydrolase (HOAPHDBH)
   2-Hydroxy-6-oxo-(2-aminophenyl)-hexa-2,4-dienoate + H2O ⇌ anthranilate + H+ + 2-Oxopent-4-enoate  (cytosol)
   Genes: SA21_RS21855 or WP_001098923.1

5. 2-Hydroxy-6-oxo-octa-2,4-dienoate acylhydrolase (HOODAH)
   2-Hydroxy-6-oxo-octa-2,4-dienoate + H2O ⇌ H+ + 2-Oxopent-4-enoate + Propionate  (cytosol)
   Genes: WP_001098923.1 or SA21_RS21855

6. Cyclohexylamine:oxygen oxidoreductase (deaminating) (CHAOR)
   Cyclohexylamine + H2O + O2 → Cyclohexanone + Hydrogen peroxide + Ammonium  (cytosol)
   Genes: SA21_RS28010 or WP_000989185.1

7. cyclohexane-1,2-dione acylhydrolase (decyclizing) (CHDAH)
   6-Oxohexanoate + H+ ⇌ Cyclohexan-1,2-dione + H2O  (cytosol)
   Genes: SA21_RS21080

8. Cyanohydrin benzaldehyde-lyase (CHNZALDL)
   Cyanohydrin ⇌ hydrogen cyanide + Ketone  (cytosol)
   Genes: WP_001186148.1

9. cis-2-Chloro-4-carboxymethylenebut-2-en-1,4-olide cis-trans-isomerase (CLCMBCT)
   cis-2-Chlorodienelactone ⇌ trans-2-Chlorodienelactone  (cytosol)
   Genes: SA21_RS21085

10. cis-3-Chloro-2-propene-1-ol:NAD+ oxidoreductase (CLPOR)
   cis-3-Chloro-2-propene-1-ol + NAD+ ⇌ cis-3-Chloroallyl aldehyde + H+ + NADH  (cytosol)
   Genes: WP_000864936.1 or WP_000152567.1 or SA21_RS18215 or SA21_RS24505 or SA21_RS19130

11. Cephalosporin-C acetylhdrolase (CSPRNAH)
   Cephalosporin C + H2O ⇌ Acetate + Deacetylcephalosporin C + H+  (cytosol)
   Genes: WP_000213959.1

12. 2,2-Dialkylglycine carboxylyase(amino-transferring) (DAGCL)
   2,2-Dialkylglycine + 2 H+ + Pyruvate ⇌ L-alanine + CO2 + Dialkyl ketone  (cytosol)
   Genes: WP_000780210.1

13. Malonyl-CoA:3,4-dichloroaniline N-malonyltransferase (DCAMT)
   3,4-Dichloroaniline + Malonyl-CoA ⇌ N-(3,4-Dichlorophenyl)-malonamate + CoA  (cytosol)
   Genes: WP_000200329.1 or SA21_RS18295

14. Dichloromethane chloride-lyase (chloride-hydrolysing) (DCMTHCL)
   Dichloromethane + H2O ⇌ 2 Hydrochloric Acid + formaldehyde  (cytosol)
   Genes: SA21_RS23695 or SA21_RS25630 or WP_000281716.1

15. formaldehyde:NAD+ oxidoreductase (mycothiol-formylating) (FALDOR)
   formaldehyde + Mycothiol + NAD+ ⇌ H+ + NADH + S-Formylmycothiol  (cytosol)
   Genes: WP_000799940.1 or WP_001289141.1 or SA21_RS10800

16. 5,6-dihydro-5-fluorouracil amidohydrolase (DHFUAH)
   5,6-Dihydro-5-fluorouracil + H2O ⇌ alpha-Fluoro-beta-ureidopropionic acid + H+  (cytosol)
   Genes: SA21_RS26675

17. 5-deoxy-5-fluorocytidine aminohydrolase (DOFCAH)
   5-Deoxy-5-fluorocytidine + H2O + H+ ⇌ 5-Deoxy-5-fluorouridine + Ammonium  (cytosol)
   Genes: SA21_RS16840

18. N-Formimino-L-aspartate iminohydrolase (FASPIH)
   H2O + N-Formimino-L-aspartate ⇌ N-Formyl-L-aspartate + Ammonium  (cytosol)
   Genes: SA21_RS16915

19. ATP:5-fluorodeoxyuridine 5-phosphotransferase (FDOUPT)
   5-Fluorodeoxyuridine + ATP ⇌ 5-Fluorodeoxyuridine monophosphate + ADP  (cytosol)
   Genes: WP_001173663.1

20. fluoroacetaldehyde:L-threonine aldehydetransferase (FLAALDAT)
   Fluoroacetaldehyde + L-threonine ⇌ 4-Fluoro-L-threonine + Acetaldehyde  (cytosol)
   Genes: WP_000588965.1

21. ATP:5-fluorouridine 5-phosphotransferase (FUDNPT)
   5-Fluorouridine + ATP ⇌ 5-Fluorouridine monophosphate + ADP  (cytosol)
   Genes: SA21_RS07780 or WP_000806795.1

22. 5-fluorouridine monophosphate:diphosphate phospho-alpha-D-ribosyl-transferase (FUMNPRT)
   5-Fluorouracil + H+ + 5-Phospho-alpha-D-ribose 1-diphosphate ⇌ 5-Fluorouridine monophosphate + Diphosphate  (cytosol)
   Genes: SA21_RS22255 or WP_000334205.1

23. ATP:guanidinoethyyl-methyl-phosphate phosphotransferase (GEMPPT)
   ATP + Guanidinoethyl methyl phosphate ⇌ ADP + H+ + N-Phosphoguanidinoethyl methyl phosphate  (cytosol)
   Genes: SA21_RS19290 or WP_000529555.1

24. Trichloroethanol:NAD+ Oxidoreductase (HMR_7038), EC 1.1.1.1
   Chloral Hydrate + H+ + NADH → Trichloroethanol + H2O + NAD+  (cytosol)
   Genes: SA21_RS18215 or WP_000864936.1 or WP_000152567.1 or SA21_RS24505 or SA21_RS19130

25. 4-Hydroxymethylsalicylaldehyde: NAD+ Oxidoreductase (HMSALDOR)
   2-Hydroxy-4-hydroxymethyl-benzaldehyde + H2O + NAD+ ⇌ 4-Hydroxymethylsalicylate + 2 H+ + NADH  (cytosol)
   Genes: WP_000799940.1 or WP_001289141.1 or SA21_RS10800

26. 1-Hydroxy-2-naphthaldehyde: NAD+ Oxidoreductase (HNALDOR)
   1-Hydroxy-2-naphthaldehyde + H2O + NAD+ ⇌ 1-Hydroxy-2-naphthoate + 2 H+ + NADH  (cytosol)
   Genes: SA21_RS10800 or WP_001289141.1 or WP_000799940.1

27. 2-hydroxy-6-oxocyclohexane-1-carbonyl-CoA hydrolase (decyclizing) (HOCHCCOAH)
   6-Oxo-2-hydroxycyclohexane-1-carboxyl-CoA + H2O ⇌ 3-Hydroxypimelyl-CoA + H+  (cytosol)
   Genes: WP_000425488.1 or SA21_RS20995

28. 6-oxocyclohex-1-ene-1-carbonyl-CoA hydrolase (decyclizing) (OCHCCOAH)
   6-Ketoxycyclohex-1-ene-1-carboxyl-CoA + 2 H2O ⇌ 3-Hydroxypimelyl-CoA + H+  (cytosol)
   Genes: SA21_RS21855 or WP_001098923.1

29. 4-hydroxy-5-phenyltetrahydro-1,3-oxazin-2-one:NAD+ oxidoreductase (HPTHOOR)
   4-Hydroxy-5-phenyltetrahydro-1,3-oxazin-2-one + NAD+ ⇌ 5-Phenyl-1,3-oxazinane-2,4-dione + H+ + NADH  (cytosol)
   Genes: SA21_RS19130 or SA21_RS24505 or SA21_RS18215 or WP_000864936.1 or WP_000152567.1

30. 3-Isopropylbut-3-enoyl-CoA thioesterase (IPBET)
   3-Isopropylbut-3-enoyl-CoA + H2O ⇌ 3-Isopropylbut-3-enoic acid + CoA + 2 H+  (cytosol)
   Genes: WP_000425488.1 or SA21_RS20995

31. 4-Isopropenyl-2-oxy-cyclohexanecarboxyl-CoA Hydrolase (IPOCHCCOAH)
   4-Isopropenyl-2-ketocyclohexane-1-carboxyl-CoA + H2O ⇌ 3-Isopropenylpimelyl-CoA + H+  (cytosol)
   Genes: SA21_RS21855 or WP_001098923.1

32. 2-Ketocyclohexane-1-carboxyl-CoA Hydrolase (KCHCCOAH)
   2-Oxocyclohexane-1-carbonyl-CoA + H2O ⇌ 2 H+ + Pimeloyl-CoA  (cytosol)
   Genes: SA21_RS20995 or WP_000425488.1

33. ATP:5-methyldeoxycytidine-5-phosphate phosphotransferase (MDOCPPT)
   ATP + Deoxy-5-methylcytidylate ⇌ 5-Methyldeoxycytidine diphosphate + ADP  (cytosol)
   Genes: WP_000224567.1

34. 3-Methylsalicylaldehyde: NAD+ Oxidoreductase (MSALDOR)
   H2O + 2-Hydroxy-3-methylbenzaldehyde + NAD+ ⇌ 3-Methylsalicylate + 2 H+ + NADH  (cytosol)
   Genes: SA21_RS10800 or WP_001289141.1 or WP_000799940.1

35. 1-Naphthaldehyde: NAD+ Oxidoreductase (NPTHALDOR)
   1-Naphthaldehyde + H2O + NAD+ ⇌ alpha-Naphthoic acid + 2 H+ + NADH  (cytosol)
   Genes: WP_000799940.1 or WP_001289141.1 or SA21_RS10800

36. 2-Naphthaldehyde: NAD+ Oxidoreductase (NPTHLTOR)
   2-Naphthaldehyde + H2O + NAD+ ⇌ beta-Naphthoic acid + 2 H+ + NADH  (cytosol)
   Genes: SA21_RS10800 or WP_000799940.1 or WP_001289141.1

37. 6-Oxo-2-hydroxy-7-(4-chlorophenyl)-3,8,8-trichloroocta-2E,4E,7E-trienoate hydrolase (OHTCOTH)
   6-Oxo-2-hydroxy-7-(4-chlorophenyl)-3,8,8-trichloroocta-2E,4E,7E- trienoate + H2O ⇌ 2-(4-Chlorophenyl)-3,3-dichloropropenoate + H+ + 2-Hydroxy-3-chloropenta-2,4-dienoate  (cytosol)
   Genes: SA21_RS21855 or WP_001098923.1

38. Penicillin hydrolase (PCNH)
   H2O + Penicillin ⇌ H+ + Penicilloic acid  (cytosol)
   Genes: SA21_RS26675

39. Penicillin G Hydrolase (PNCLNH)
   H2O + Penicillin G → Benzylpenicilloic acid + H+  (cytosol)
   Genes: SA21_RS26675

40. Paraoxon Hydrolase (POXNH)
   H2O + Paraoxon ⇌ 4-nitrophenolate + Diethylphosphoric acid + H+  (cytosol)
   Genes: WP_001079739.1 or SA21_RS17375

41. Parathion Hydrolase (PTHNH)
   H2O + Parathion ⇌ 4-nitrophenolate + Diethylthiophosphoric acid + H+  (cytosol)
   Genes: SA21_RS17375 or WP_001079739.1

42. 2-phenyl-1,3-propanediol monocarbamate:NAD+ oxidoreductase (PPDMCOR)
   2-Phenyl-1,3-propanediol monocarbamate + NAD+ ⇌ 3-Carbamoyl-2-phenylpropionaldehyde + H+ + NADH  (cytosol)
   Genes: SA21_RS24505 or SA21_RS19130 or WP_000152567.1 or WP_000864936.1 or SA21_RS18215

43. trans-3-Chloro-2-propene-1-ol:NAD+ oxidoreductase (TCLPOR)
   NAD+ + trans-3-Chloro-2-propene-1-ol ⇌ H+ + NADH + trans-3-Chloroallyl aldehyde  (cytosol)
   Genes: SA21_RS18215 or WP_000864936.1 or WP_000152567.1 or SA21_RS24505 or SA21_RS19130

44. 6-thioinosine 5-monophosphate:NAD+ oxidoreductase (TIMNPOR)
   6-Thioinosine 5-monophosphate + H2O + NAD+ ⇌ 6-Thioxanthine 5-monophosphate + H+ + NADH  (cytosol)
   Genes: WP_000944174.1

45. ATP:viomycin O-phosphotransferase (VMCNPT)
   ATP + Viomycin ⇌ ADP + H+ + O-Phosphoviomycin  (cytosol)
   Genes: SA21_RS14960 or WP_000002900.1